# Cardiolipin Biosynthesis CL(14:0/18:2(9Z,12Z)/20:2(11Z,14Z)/20:3(11Z,14Z,17Z)) (PW202886)

Organism: Homo sapiens
Category: Metabolic

## Description
Cardiolipin (CL) is an important component of the inner mitochondrial membrane where it constitutes about 20% of the total lipid composition. It is essential for the optimal function of numerous enzymes that are involved in mitochondrial energy metabolism (Wikipedia). Cardiolipin biosynthesis occurs mainly in the mitochondria, but there also exists an alternative synthesis route for CDP-diacylglycerol that takes place in the endoplasmic reticulum. This second route may supplement this pathway. All membrane-localized enzymes are coloured dark green in the image. First, dihydroxyacetone phosphate (or glycerone phosphate) from glycolysis is used by the cytosolic enzyme glycerol-3-phosphate dehydrogenase [NAD(+)] to synthesize sn-glycerol 3-phosphate. Second, the mitochondrial outer membrane enzyme glycerol-3-phosphate acyltransferase esterifies an acyl-group to the sn-1 position of sn-glycerol 3-phosphate to form 1-acyl-sn-glycerol 3-phosphate (lysophosphatidic acid or LPA). Third, the enzyme 1-acyl-sn-glycerol-3-phosphate acyltransferase converts LPA into phosphatidic acid (PA or 1,2-diacyl-sn-glycerol 3-phosphate) by esterifying an acyl-group to the sn-2 position of the glycerol backbone. PA is then transferred to the inner mitochondrial membrane to continue cardiolipin synthesis. Fourth, magnesium-dependent phosphatidate cytidylyltransferase catalyzes the conversion of PA into CDP-diacylglycerol. Fifth, CDP-diacylglycerol--glycerol-3-phosphate 3-phosphatidyltransferase synthesizes phosphatidylglycerophosphate (PGP). Sixth, phosphatidylglycerophosphatase and protein-tyrosine phosphatase dephosphorylates PGP to form phosphatidylglycerol (PG). Last, cardiolipin synthase catalyzes the synthesis of cardiolipin by transferring a phosphatidyl group from a second CDP-diacylglycerol to PG. It requires a divalent metal cation cofactor.

## Reactions among these elements
1. Dihydroxyacetone phosphate + NADH => Glycerol 3-phosphate + NAD; catalyst: Glycerol-3-phosphate dehydrogenase [NAD(+)], cytoplasmic (GPD1)
2. CDP-DG(14:0/18:2(9Z,12Z)) + Glycerol 3-phosphate => PGP(14:0/18:2(9Z,12Z)) + Cytidine monophosphate; catalyst: CDP-diacylglycerol--glycerol-3-phosphate 3-phosphatidyltransferase, mitochondrial
3. Tetradecanoyl-CoA  + Glycerol 3-phosphate => Coenzyme A + LysoPA(14:0/0:0); catalyst: Glycerol-3-phosphate acyltransferase (GPAM), glycerol-3-phosphate acyltransferase
4. LysoPA(14:0/0:0) + Linoleoyl-CoA => Coenzyme A + PA(14:0/18:2(9Z,12Z)); catalyst: 1-Acyl-sn-glycerol-3-phosphate acyltransferase epsilon

## Proteins
Glycerol-3-phosphate dehydrogenase [NAD(+)], cytoplasmic (GPD1, P21695); 1-Acyl-sn-glycerol-3-phosphate acyltransferase epsilon (AGPAT5, Q9NUQ2); Phosphatidate cytidylyltransferase 2 (CDS2, O95674); CDP-diacylglycerol--glycerol-3-phosphate 3-phosphatidyltransferase, mitochondrial (PGS1, Q32NB8); Phosphatidylglycerophosphatase and protein-tyrosine phosphatase 1 (PTPMT1, Q8WUK0); Cardiolipin synthase (CRLS1, Q9UJA2); Glycerol-3-phosphate acyltransferase

## Genes in the diagram
GPAM

## Metabolites
CDP-DG(14:0/18:2(9Z,12Z)); Coenzyme A; Cytidine monophosphate; Cytidine triphosphate; Dihydroxyacetone phosphate; Glycerol 3-phosphate; Hydrogen Ion; Linoleoyl-CoA; LysoPA(14:0/0:0); NAD; NADH; PA(14:0/18:2(9Z,12Z)); PG(16:0/16:0); PGP(14:0/18:2(9Z,12Z)); Phosphate; Pyrophosphate; Tetradecanoyl-CoA ; Water

## References
PMID 16678169, PMID 21173190, PMID 22409430, PMID 16460752